Propanoate metabolism in Mediterraneibacter massiliensis
Subsystem of 1720300.0 (lanl/friendlyNets), a genome-scale metabolic model of Mediterraneibacter massiliensis. It holds 7 reactions and 16 genes.
The model file names no subsystems; reactions are grouped by the subsystem or pathway that their identifiers have in BiGG, VMH, KEGG or MetaCyc, so a group may be only a fragment of its pathway.

- 1,2-Propanediol -> Propanal + H2O in the cytosol. Propane-1,2-diol hydro-lyase (EC 4.2.1.28), encoded by WP_059067584.1 or WP_059067586.1.
- NADH + H+ + Propanal <-> Optal + NAD in the cytosol. Propane-1,3-diol:NAD+ 1-oxidoreductase (EC 1.1.1.1, 1.1.1.202), encoded by WP_059067954.1 or WP_059067451.1.
- H+ + D-methylmalonyl-CoA -> CO2 + Propionyl-CoA in the cytosol. (S)-methylmalonyl-CoA carboxy-lyase (propanoyl-CoA-forming) (EC 4.1.1.41, 4.1.1.94, 7.2.4.3), encoded by WP_059069627.1 or WP_059069620.1 or WP_059069622.1.
- CoA + 2-Oxobutyrate <-> Formate + Propionyl-CoA in the cytosol. propanoyl-CoA:formate C-propanoyltransferase (EC 2.3.1.-, 2.3.1.54), encoded by WP_059068182.1 or WP_059070257.1 or WP_059066877.1 or WP_059066633.1.
- Phosphate + Propionyl-CoA <-> Propionyl phosphate + CoA in the cytosol. propanoyl-CoA:phosphate propanoyltransferase (EC 2.3.1.-, 2.3.1.222, 2.3.1.8), encoded by WP_059069295.1.
- Glycerone-phosphate -> 2-Oxopropanal + Phosphate in the cytosol. glycerone-phosphate phosphate-lyase (methylglyoxal-forming) (EC 4.2.3.3), encoded by WP_059069195.1 or WP_059070455.1.
- NADPH + H+ + 2-Oxopropanal <-> Acetol + NADP in the cytosol. aldose reductase (methylglyoxal) (EC 1.1.1.-), encoded by WP_059067375.1 or WP_059068879.1.